Cardiolipin Biosynthesis CL(22:5(4Z,7Z,10Z,13Z,16Z)/20:4(5Z,8Z,11Z,14Z)/18:4(6Z,9Z,12Z,15Z)/22:5(7Z,10Z,13Z,16Z,19Z)) (SMP0336828)

Organism: Mus musculus
Category: Metabolite Pathway / Metabolic

Summary
Cardiolipin (CL) is an important component of the inner mitochondrial membrane where it constitutes about 20% of the total lipid composition. It is essential for the optimal function of numerous enzymes that are involved in mitochondrial energy metabolism (Wikipedia). Cardiolipin biosynthesis occurs mainly in the mitochondria, but there also exists an alternative synthesis route for CDP-diacylglycerol that takes place in the endoplasmic reticulum. This second route may supplement this pathway. All membrane-localized enzymes are coloured dark green in the image. First, dihydroxyacetone phosphate (or glycerone phosphate) from glycolysis is used by the cytosolic enzyme glycerol-3-phosphate dehydrogenase [NAD(+)] to synthesize sn-glycerol 3-phosphate. Second, the mitochondrial outer membrane enzyme glycerol-3-phosphate acyltransferase esterifies an acyl-group to the sn-1 position of sn-glycerol 3-phosphate to form 1-acyl-sn-glycerol 3-phosphate (lysophosphatidic acid or LPA). Third, the enzyme 1-acyl-sn-glycerol-3-phosphate acyltransferase converts LPA into phosphatidic acid (PA or 1,2-diacyl-sn-glycerol 3-phosphate) by esterifying an acyl-group to the sn-2 position of the glycerol backbone. PA is then transferred to the inner mitochondrial membrane to continue cardiolipin synthesis. Fourth, magnesium-dependent phosphatidate cytidylyltransferase catalyzes the conversion of PA into CDP-diacylglycerol. Fifth, CDP-diacylglycerol--glycerol-3-phosphate 3-phosphatidyltransferase synthesizes phosphatidylglycerophosphate (PGP). Sixth, phosphatidylglycerophosphatase and protein-tyrosine phosphatase dephosphorylates PGP to form phosphatidylglycerol (PG). Last, cardiolipin synthase catalyzes the synthesis of cardiolipin by transferring a phosphatidyl group from a second CDP-diacylglycerol to PG. It requires a divalent metal cation cofactor.

References
PMID 3027100, PMID 3755721, PMID 3015943, PMID 1721057, PMID 16682971, PMID 16141072